Cardiolipin Biosynthesis CL(8:0/12:0/17:0/i-18:0) (SMP0668112)

Organism: Rattus norvegicus
Category: Metabolite Pathway / Metabolic
Propagated by homology from SMP0227136

Description
Cardiolipin (CL) is an important component of the inner mitochondrial membrane where it constitutes about 20% of the total lipid composition. It is essential for the optimal function of numerous enzymes that are involved in mitochondrial energy metabolism (Wikipedia). Cardiolipin biosynthesis occurs mainly in the mitochondria, but there also exists an alternative synthesis route for CDP-diacylglycerol that takes place in the endoplasmic reticulum. This second route may supplement this pathway. All membrane-localized enzymes are coloured dark green in the image. First, dihydroxyacetone phosphate (or glycerone phosphate) from glycolysis is used by the cytosolic enzyme glycerol-3-phosphate dehydrogenase [NAD(+)] to synthesize sn-glycerol 3-phosphate. Second, the mitochondrial outer membrane enzyme glycerol-3-phosphate acyltransferase esterifies an acyl-group to the sn-1 position of sn-glycerol 3-phosphate to form 1-acyl-sn-glycerol 3-phosphate (lysophosphatidic acid or LPA). Third, the enzyme 1-acyl-sn-glycerol-3-phosphate acyltransferase converts LPA into phosphatidic acid (PA or 1,2-diacyl-sn-glycerol 3-phosphate) by esterifying an acyl-group to the sn-2 position of the glycerol backbone. PA is then transferred to the inner mitochondrial membrane to continue cardiolipin synthesis. Fourth, magnesium-dependent phosphatidate cytidylyltransferase catalyzes the conversion of PA into CDP-diacylglycerol. Fifth, CDP-diacylglycerol--glycerol-3-phosphate 3-phosphatidyltransferase synthesizes phosphatidylglycerophosphate (PGP). Sixth, phosphatidylglycerophosphatase and protein-tyrosine phosphatase dephosphorylates PGP to form phosphatidylglycerol (PG). Last, cardiolipin synthase catalyzes the synthesis of cardiolipin by transferring a phosphatidyl group from a second CDP-diacylglycerol to PG. It requires a divalent metal cation cofactor.

References
PMID 15057822, PMID 22673903, PMID 15489334, PMID 15632090